S30_minglc_871_04-11-2021 (andreas-wagner-uzh/community-assembly-2022): Reactions with no subsystem (part 3 of 3)
Organism: an organism or community that the file does not name
746 reactions.

475. Malonyl-CoA methyltransferase
   S-Adenosyl-L-methionine + Malonyl-CoA => S-Adenosyl-homocysteine + Malonyl-CoA methyl ester  (cytosol)

476. ijo1366_ECOLI_288_KAS14
   H+ + Malonyl-acyl-carrierprotein- + Acetyl-ACP => CO2 + ACP + actACP  (cytosol)

477. ijo1366_ECOLI_1030_UHGADA
   H2O + u3aga => Acetate + u3hga  (cytosol)

478. ijo1366_ECOLI_293_ACCOAC
   ATP + Acetyl-CoA + hco3 => ADP + Phosphate + H+ + Malonyl-CoA  (cytosol)

479. R06512
   3 Malonyl-CoA + Caffeoyl-CoA <=> 4 CoA + 3 CO2 + Eriodictyol  (cytosol)

480. Stearoyl-CoA:malonyl-CoA C-acyltransferase (decarboxylating,
   2 NADH + 2 H+ + Malonyl-CoA + stcoa <=> H2O + 2 NAD + CoA + CO2 + Icosanoyl-CoA  (cytosol)

481. ijo1366_ECOLI_297_GLCATr
   Acetyl-CoA + D-Glucose <=> CoA + acglc-D  (cytosol)

482. Acetyl-CoA C-acyltransferase (hexanoyl-CoA) (r)
   Acetyl-CoA + hxcoa <=> CoA + 3oocoa  (cytosol)

483. ijo1366_ECOLI_1096_MTHFD
   NADP + 5-10-Methylenetetrahydrofolate <=> NADPH + methf  (cytosol)

484. ijo1366_R02300
   H2O + methf => H+ + 5-Formyltetrahydrofolate  (cytosol)

485. ijo1366_ECOLI_962_MTHFC
   H2O + methf <=> H+ + 10-Formyltetrahydrofolate  (cytosol)

486. ijo1366_ECOLI_32_MTHFR2
   NADH + 2 H+ + 5-10-Methylenetetrahydrofolate => NAD + 5mthf  (cytosol)

487. ijo1366_ECOLI_274_METS
   Homocysteine + 5mthf => L-Methionine + H+ + Tetrahydrofolate  (cytosol)

488. ijo1366_ECOLI_946_IMPC
   H2O + imp <=> fprica  (cytosol)

489. ijo1366_ECOLI_249_ADCL
   4adcho => Pyruvate + H+ + 4abz  (cytosol)

490. 4-Aminobenzoate carboxy-lyase
   4abz <=> CO2 + Aniline  (cytosol)

491. 2-Aminobenzoate carboxy-lyase
   anth <=> CO2 + Aniline  (cytosol)

492. ijo1366_ECOLI_497_CTPS2
   H2O + ATP + L-Glutamine + UTP => ADP + Phosphate + L-Glutamate + CTP + 2 H+  (cytosol)

493. ijo1366_ECOLI_649_NTPP4
   H2O + CTP => PPi + CMP + H+  (cytosol)

494. ijo1366_ECOLI_643_DASYN141
   CTP + H+ + 1,2-ditetradec-7-enoyl-sn-glycerol 3-phosphate => PPi + CDP-1,2-ditetradec-7-enoylglycerol  (cytosol)

495. ijo1366_ECOLI_156_MEPCT
   CTP + H+ + 2me4p => PPi + 4c2me  (cytosol)

496. ijo1366_ECOLI_252_CDPMEK
   ATP + 4c2me => 2-phospho-4-(cytidine 5'-diphospho)-2-C-methyl-D-erythritol + ADP + H+  (cytosol)

497. ijo1366_ECOLI_171_MECDPS
   2-phospho-4-(cytidine 5'-diphospho)-2-C-methyl-D-erythritol => CMP + 2mecdp  (cytosol)

498. ECOLI_157_MECDPDH2
   NADH + 2mecdp => H2O + NAD + h2mb4p  (cytosol)

499. ijo1366_ECOLI_871_DMPPS
   NADH + H+ + h2mb4p => H2O + NAD + dmpp  (cytosol)

500. ijo1366_ECOLI_1061_IPDDI
   ipdp <=> dmpp  (cytosol)

501. ijo1366_ECOLI_707_DMATT
   ipdp + dmpp => PPi + Geranyldiphosphate  (cytosol)

502. ijo1366_ECOLI_853_GRTT
   ipdp + Geranyldiphosphate => PPi + Farnesyldiphosphate  (cytosol)

503. ECOLI_768_UDCPDPS
   8 ipdp + Farnesyldiphosphate => 8 PPi + C03543  (cytosol)

504. ECOLI_1031_UDCPDP
   H2O + C03543 => Phosphate + H+ + Undecaprenylphosphate  (cytosol)

505. ijo1366_ECOLI_767_OCTDPS
   5 ipdp + Farnesyldiphosphate => 5 PPi + octdp  (cytosol)

506. Ribonucleoside-triphosphate reductase (CTP) (flavodoxin)
   CTP + 2 H+ + 2 flxr => H2O + dCTP + 2 flxso  (cytosol)

507. ijo1366_ECOLI_467_NDPK7
   ATP + dcdp <=> ADP + dCTP  (cytosol)

508. ijo1366_ECOLI_673_DCTPD
   H2O + H+ + dCTP => dutp + NH3  (cytosol)

509. ijo1366_ECOLI_477_NDPK6
   ATP + dudp <=> ADP + dutp  (cytosol)

510. ECOLI_758_FLDR
   NADPH + H+ + flxso => NADP + flxr  (cytosol)

511. Ribonucleoside-triphosphate reductase (UTP) (flavodoxin)
   UTP + 2 H+ + 2 flxr => H2O + dutp + 2 flxso  (cytosol)

512. ECOLI_759_RNTR2c
   GTP + flxr => H2O + dGTP + flxso  (cytosol)

513. ECOLI_685_NTPTP1
   H2O + dGTP => Deoxyguanosine + C03279  (cytosol)

514. ECOLI_450_CBLAT
   ATP + H+ + cbl1 <=> adocbl + C03279  (cytosol)

515. ECOLI_485_RNTR1c
   ATP + flxr => H2O + dATP + flxso  (cytosol)

516. ijo1366_ECOLI_451_NDPK3
   ATP + cdp <=> ADP + CTP  (cytosol)

517. 4-(phosphonooxy)threonine:NAD oxidoreductase
   NAD + 4-(Phosphonooxy)-threonine <=> NADH + CO2 + H+ + 3-Amino-2-oxopropyl phosphate  (cytosol)

518. di-trans,poly-cis-decaprenyl-diphosphate:isopentenyl-diphosphate
   ipdp + all trans Decaprenyl diphosphate <=> PPi + udcpdp  (cytosol)

519. Acyl-(acyl carrier protein):phosphate acyltransferase (C18:1)
   Phosphate + H+ + Cis-octadec-11-enoyl-[acyl-carrier protein] (n-C18:1) => ACP + Octadecanoyl-phosphate (n-C18:1)  (cytosol)

520. ijo1366_ECOLI_632_HCO3E
   H2O + CO2 <=> H+ + hco3  (cytosol)

521. Cyclic pyranopterin monophosphate synthase
   H2O + GTP => PPi + Cyclic pyranopterin monophosphate; C18239  (cytosol)

522. ijo1366_ECOLI_852_GP4GH
   H2O + gp4g => 2 gdp + 2 H+  (cytosol)

523. Acylphosphatase (C16:0)
   H2O + Hexadecanoyl-phosphate (n-C16:0) => Phosphate + 2 H+ + hdca  (cytosol)

524. NADH:4-nitroquinoline-N-oxide oxidoreductase
   2 NADH + 2 H+ + 4-Nitroquinoline 1-oxide <=> H2O + 2 NAD + 4-Hydroxyaminoquinoline N-oxide  (cytosol)

525. ijo1366_ECOLI_1112_PDX5POi
   O2 + pdx5p => Pyridoxal phosphate + H2O2  (cytosol)

526. ijo1366_ECOLI_1165_XYLI1
   xyl-D <=> xylu-D  (cytosol)

527. ijo1366_ECOLI_69_DHAD1
   23dhmb => H2O + 3mob  (cytosol)

528. ijo1366_ECOLI_407_AGM4PH
   H2O + N-Acetyl-D-glucosamine(anhydrous)N-Acetylmuramyl-tetrapeptide => N-Acetyl-D-glucosamine + 1,6-anhydrous-N-Acetylmuramyl-tetrapeptide  (cytosol)

529. N-Acetyl-D-glucosamine:NAD+ 1-oxidoreductase
   H2O + NAD + N-Acetyl-D-glucosamine <=> NADH + H+ + N-Acetyl-D-glucosaminate  (cytosol)

530. ijo1366_ECOLI_1050_FALDH2
   NAD + Hydroxymethylglutathione <=> NADH + H+ + Sfglutth  (cytosol)

531. ijo1366_ECOLI_245_CYSSADS
   2 H+ + 3sala => L-Alanine + so2  (cytosol)

532. 3-aminoacrylate hydrolase
   3-Aminoacrylate + H2O + H+ => 3-Oxopropanoate + NH3  (cytosol)

533. Malonic semialdehyde reductase
   NADPH + H+ + 3-Oxopropanoate => NADP + 3hpp  (cytosol)

534. Ethanolamine:oxygen oxidoreductase (deaminating)
   H2O + O2 + etha <=> NH3 + H2O2 + gcald  (cytosol)

535. Dihydroneopterin aldolase reversible
   dhnpt <=> 6-hydroxymethyl dihydropterin + gcald  (cytosol)

536. ijo1366_ECOLI_277_HPPK2
   6-hydroxymethyl dihydropterin + ATP => 6-hydroxymethyl-dihydropterin pyrophosphate + AMP + H+  (cytosol)

537. ijo1366_ECOLI_798_GCALDD
   H2O + NAD + gcald => NADH + 2 H+ + glyclt  (cytosol)

538. ijo1366_ECOLI_158_OBTFL
   CoA + 2-Oxobutyrate => for + Propionyl-CoA  (cytosol)

539. ijo1366_ECOLI_945_IMPD
   H2O + NAD + imp => NADH + H+ + xmp  (cytosol)

540. ijo1366_ECOLI_770_FRULYSDG
   H2O + Fructoselysine Phosphate <=> L-Lysine + D-glucose-6-phosphate  (cytosol)

541. ijo1366_ECOLI_879_LYSDC
   L-Lysine + H+ => CO2 + 15dap  (cytosol)

542. ijo1366_ECOLI_785_G6PDH2r
   NADP + D-glucose-6-phosphate <=> NADPH + H+ + 6pgl  (cytosol)

543. Glycerol-2-phosphate phosphatase
   H2O + Glycerol 2-phosphate; C02979 => Phosphate + glyc  (cytosol)

544. Glycerol hydro-lyase
   glyc => H2O + Lactaldehyde  (cytosol)

545. rxn03564
   H2O + NADP + Pyrogallol <=> NADPH + O2 + H+ + Resorcin  (cytosol)

546. 6-iminocyclohexa-2,4-dienone oxidoreductase (dimerizing)
   2 1,2-Benzoquinone monoimine <=> 2 H+ + Isophenoxazine  (cytosol)

547. ECOLI_211_HACD8i
   (S)-3-Hydroxyoctadecanoyl-CoA + NAD => 3oodcoa + NADH + H+  (cytosol)

548. NADH:N-hydroxy-2-acetamidofluorene N-oxidoreductase
   H2O + NAD + 2-Acetamidofluorene <=> NADH + H+ + N-Hydroxy-2-acetamidofluorene  (cytosol)

549. O-Succinyl-L-homoserine succinate-lyase (adding cysteine)
   L-Cysteine + O-Succinyl-L-homoserine => Succinate + Cystathionine  (cytosol)

550. L-homocysteine hydrogen-sulfide-lyase
   Homocysteine <=> H2S + 2-Aminobut-2-enoate  (cytosol)

551. ijo1366_ECOLI_167_OMPHHX
   0.5 O2 + 2-Octaprenyl-6-methoxyphenol => 2-Octaprenyl-6-methoxy-1,4-benzoquinol  (cytosol)

552. ijo1366_ECOLI_178_IPMD
   NAD + 3c2hmp => NADH + H+ + 3c4mop  (cytosol)

553. ijo1366_ECOLI_180_OMCDC
   H+ + 3c4mop => CO2 + 4mop  (cytosol)

554. ijo1366_ECOLI_321_ACONTb
   H2O + acon-C <=> icit  (cytosol)

555. ijo1366_ECOLI_1056_ICL
   icit => Succinate + glx  (cytosol)

556. ijo1366_ECOLI_831_GLYCLTDy
   NADPH + glx + H+ => NADP + glyclt  (cytosol)

557. ijo1366_ECOLI_247_ABUTD
   H2O + NAD + 4-Aminobutanal => NADH + 2 H+ + 4abut  (cytosol)

558. ijo1366_ECOLI_555_RBK_L1
   ATP + L-Ribulose => ADP + H+ + L-ribulose-5-phosphate  (cytosol)

559. ijo1366_ECOLI_127_LPLIPAL2A120
   2-dodecanoyl-sn-glycerol 3-phosphate + H2O => 2 H+ + Glycerol-3-phosphate + ddca  (cytosol)

560. Acyl-phosphate:glycerol-3-phosphate acyltransferase (C18:0)
   Glycerol-3-phosphate + Octadecanoyl-phosphate (n-C18:0) => 1-octadecanoyl-sn-glycerol 3-phosphate + Phosphate + H+  (cytosol)

561. ijo1366_ECOLI_605_PGSA180
   Glycerol-3-phosphate + CDP-1,2-dioctadecanoylglycerol => CMP + H+ + Phosphatidylglycerophosphate (dioctadecanoyl, n-C18:0)  (cytosol)

562. ijo1366_ECOLI_1000_PGPP180
   H2O + Phosphatidylglycerophosphate (dioctadecanoyl, n-C18:0) => Phosphate + Phosphatidylglycerol (dioctadecanoyl, n-C18:0)  (cytosol)

563. ijo1366_ECOLI_840_G3PAT180
   Glycerol-3-phosphate + Octadecanoyl-ACP (n-C18:0ACP) => 1-octadecanoyl-sn-glycerol 3-phosphate + ACP  (cytosol)

564. ijo1366_ECOLI_602_PGSA181
   Glycerol-3-phosphate + CDP-1,2-dioctadec-11-enoylglycerol => CMP + H+ + Phosphatidylglycerophosphate (dioctadec-11-enoyl, n-C18:1)  (cytosol)

565. sn-glycerol-3-phosphate:NADP+ 1-oxidoreductase
   NADP + Glycerol-3-phosphate <=> NADPH + H+ + Glyceraldehyde3-phosphate  (cytosol)

566. ijo1366_ECOLI_532_HSK
   ATP + hom-L => ADP + H+ + phom  (cytosol)

567. ijo1366_ECOLI_1002_THRS
   H2O + phom => Phosphate + L-Threonine  (cytosol)

568. L-Threonine racemase
   L-Threonine <=> D-Threonine  (cytosol)

569. (R)-Mevalonate:NADP+ oxidoreductase
   NADP + Mevalonic acid <=> NADPH + H+ + Mevaldate  (cytosol)

570. 7,4'-dihydroxyflavone,NADPH:oxygen oxidoreductase
   2 NADPH + O2 + 2 H+ + 7,4'-Dihydroxyflavone => H2O + 2 NADP + 2,7,4'-Trihydroxyisoflavanone  (cytosol)

571. ijo1366_ECOLI_212_ECOAH8
   (S)-3-Hydroxyoctadecanoyl-CoA <=> H2O + Trans-Octadec-2-enoyl-CoA  (cytosol)

572. 3-cis-2-trans-enoyl-CoA isomerase
   Octadecenoyl-CoA (n-C18:1CoA) <=> Trans-Octadec-2-enoyl-CoA  (cytosol)

573. rxn03282
   NAD + 5beta-Cholestane-3alpha,7alpha,26-triol <=> NADH + H+ + 3alpha,7alpha-Dihydroxy-5beta-cholestan-26-al  (cytosol)

574. 3alpha,7alpha-Dihydroxy-5beta-cholestan-26-al:NAD+ oxidoreductase
   H2O + NAD + 3alpha,7alpha-Dihydroxy-5beta-cholestan-26-al <=> NADH + H+ + 3alpha,7alpha-Dihydroxy-5beta-cholestanate  (cytosol)

575. R04246
   CO2 + Ciliatine <=> Phosphonoalanine  (cytosol)

576. (1R,2S)-1-hydroxybutane-1,2,4-tricarboxylate:NAD+ oxidoreductase
   NAD + Homoisocitrate <=> NADH + H+ + Oxaloglutarate  (cytosol)

577. non-enzymatic reaction, mitochondrial
   Oxaloglutarate <=> CO2 + 2-Oxoadipate  (cytosol)

578. ijo1366_ECOLI_940_HKNTDH
   H2O + 2-hydroxy-6-ketononatrienedioate => H+ + fum + op4en  (cytosol)

579. ijo1366_ECOLI_1004_FACOAE160
   H2O + Palmitoyl-CoA => CoA + H+ + hdca  (cytosol)

580. Ferroxamine reductase
   fadh2 + 2 Generic ferrioxamine-Fe-III => FAD + 2 Fe2+ + 2 H+ + 2 feoxam-un  (cytosol)

581. ECOLI_1142_NPHS
   sbzcoa => CoA + 1-4-Dihydroxy-2-naphthoate  (cytosol)

582. ijo1366_ECOLI_998_PGPP160
   H2O + Phosphatidylglycerophosphate (dihexadecanoyl, n-C16:0) => Phosphate + Phosphatidylglycerol (dihexadecanoyl, n-C16:0)  (cytosol)

583. ijo1366_ECOLI_145_PPM2
   deoxyribose-1-phosphate <=> deoxyribose-5-phosphate  (cytosol)

584. ijo1366_ECOLI_256_HETZK
   ATP + 4mhetz => ADP + H+ + 4mpetz  (cytosol)

585. ijo1366_ijo1366_ECOLI_524_ATPM
   H2O + ATP => ADP + Phosphate + H+  (cytosol)

586. 5,6-Dihydrouracil:oxygen oxidoreductase
   O2 + 56dura <=> H2O2 + ura  (cytosol)

587. Pyrimidine oxygenase
   NADH + O2 + H+ + ura => NAD + Ureidoacrylate peracid  (cytosol)

588. taxifolin,NADPH:oxygen oxidoreductase (8-hydroxylating)
   NADPH + O2 + H+ + Taxifolin <=> H2O + NADP + 2,3-Dihydrogossypetin  (cytosol)

589. taxifolin,NADH:oxygen oxidoreductase (8-hydroxylating)
   NADH + O2 + H+ + Taxifolin <=> H2O + NAD + 2,3-Dihydrogossypetin  (cytosol)

590. 3-sulfolactate:NAD+ oxidoreductase
   NADH + H+ + 3-Sulfopyruvate <=> NAD + 3-Sulfolactate  (cytosol)

591. 3-oxo-5,6-dehydrosuberyl-CoA thiolase
   3-oxo-5,6-dehydrosuberyl-CoA + CoA => Acetyl-CoA + 23dhacoa  (cytosol)

592. ijo1366_ECOLI_698_HPPPNDO
   O2 + dhpppn => H+ + hkndd  (cytosol)

593. ijo1366_ECOLI_439_ADSS
   GTP + L-Aspartate + imp => Phosphate + gdp + 2 H+ + dcamp  (cytosol)

594. 2-hydroxycyclohexan-1-one,NADPH:oxygen 2-oxidoreductase
   NADPH + O2 + H+ + 2-Hydroxycyclohexan-1-one <=> H2O + NADP + 6-Hydroxyhexan-6-olide  (cytosol)

595. ijo1366_ECOLI_577_GLDBRAN2
   Branching glycogen => glycogen  (cytosol)

596. ijo1366_ECOLI_941_HXAND
   H2O + NAD + HYXN => NADH + H+ + xan  (cytosol)

597. ijo1366_ECOLI_604_PSSA181
   L-Serine + CDP-1,2-dioctadec-11-enoylglycerol => CMP + H+ + Phosphatidylserine (dioctadec-11-enoyl, n-C18:1)  (cytosol)

598. ijo1366_ECOLI_3_PPBNGS
   2 5aop => 2 H2O + H+ + ppbng  (cytosol)

599. ijo1366_ECOLI_148_LPLIPAL2A161
   2-hexadec-9-enoyl-sn-glycerol 3-phosphate + H2O => 2 H+ + Glycerol-3-phosphate + Hexadecenoate (n-C16:1)  (cytosol)

600. ijo1366_ECOLI_114_2AGPGAT161
   2-Acyl-sn-glycero-3-phosphoglycerol (n-C16:1) + ATP + Hexadecenoate (n-C16:1) => PPi + AMP + Phosphatidylglycerol (dihexadec-9-enoyl, n-C16:1)  (cytosol)

601. ijo1366_ECOLI_1082_AMALT4
   Maltose + Maltohexaose => D-Glucose + Maltoheptaose  (cytosol)

602. ijo1366_ECOLI_630_NTD4
   H2O + CMP => Phosphate + cytd  (cytosol)

603. ijo1366_ECOLI_660_CYTDH
   H2O + cytd => rib-D + csn  (cytosol)

604. D-Ribose ketol-isomerase
   rib-D <=> D-Ribulose  (cytosol)

605. ijo1366_ECOLI_658_CYTDK2
   GTP + cytd => gdp + CMP + H+  (cytosol)

606. ijo1366_ECOLI_18_CPGNR3
   rbflvrd + 2 cpgn => 2 Fe2+ + 2 H+ + Riboflavin + 2 cpgn-un  (cytosol)

607. ijo1366_ECOLI_516_GTPDPK
   ATP + GTP => AMP + H+ + gdptp  (cytosol)

608. D-glucitol:NADP+ oxidoreductase
   NADP + sbt-D <=> NADPH + H+ + L-Sorbose  (cytosol)

609. ijo1366_ECOLI_121_LPLIPAL2G181
   2-Acyl-sn-glycero-3-phosphoglycerol (n-C18:1) + H2O => H+ + Glycerophosphoglycerol + Octadecenoate (n-C18:1)  (cytosol)

610. Diacetylchitobiose-6-phosphate hydrolase
   H2O + Diacetylchitobiose-6-phosphate => N-Acetyl-D-glucosamine + acgam6p  (cytosol)

611. ECOLI_154_MICITD
   H2O + cis-2-Methylaconitate => micit  (cytosol)

612. D-Mannonate:NAD+ 6-oxidoreductase
   NAD + mana <=> NADH + H+ + D-Mannuronate  (cytosol)

613. ijo1366_ECOLI_172_PGM
   2pg <=> 3pg  (cytosol)

614. ijo1366_ECOLI_242_PGCD
   NAD + 3pg => NADH + H+ + 3php  (cytosol)

615. ATP:thymidine 5'-phosphotransferase
   AMP + thymd <=> adn + dtmp  (cytosol)

616. ijo1366_ECOLI_342_ADA
   H2O + H+ + adn => ins + NH3  (cytosol)

617. ijo1366_ECOLI_476_DTMPK
   ATP + dtmp <=> ADP + dTDP  (cytosol)

618. ijo1366_ECOLI_475_NDPK4
   ATP + dTDP <=> ADP + TTP  (cytosol)

619. ijo1366_ECOLI_718_G1PTT
   H+ + Glucose-1-phosphate + TTP => PPi + dtdpglu  (cytosol)

620. ijo1366_ECOLI_325_ACODA
   H2O + acorn => Acetate + orn  (cytosol)

621. ijo1366_ECOLI_588_OCBT
   cbp + orn <=> Phosphate + H+ + citr-L  (cytosol)

622. ijo1366_ECOLI_432_ARGSS
   ATP + L-Aspartate + citr-L => PPi + AMP + H+ + argsuc  (cytosol)

623. ECOLI_1152_TDECOAI
   Tetradecenoyl-CoA (n-C14:1CoA) => (2E)-Tetradecenoyl-CoA  (cytosol)

624. ijo1366_ECOLI_260_PPCDC
   H+ + (R)-4'-Phosphopantothenoyl-L-cysteine => CO2 + pan4p  (cytosol)

625. ijo1366_ECOLI_124_AOBUTDs
   H+ + 2aobut => CO2 + aact  (cytosol)

626. ijo1366_ECOLI_284_AACTOOR
   H2O + O2 + aact => H2O2 + mthgxl + NH3  (cytosol)

627. ijo1366_ECOLI_964_GLYOX3
   H2O + mthgxl => H+ + lac-D  (cytosol)

628. D-Glycerate-2-phosphate phosphohydrolase
   H2O + 2pg <=> Phosphate + glyc-R  (cytosol)

629. ijo1366_ECOLI_147_TRSARr
   NADH + H+ + 2h3oppan <=> NAD + glyc-R  (cytosol)

630. ijo1366_ECOLI_923_OMPDC
   H+ + orot5p => CO2 + ump  (cytosol)

631. ijo1366_ECOLI_266_IDOND
   NADH + H+ + 5dglcn <=> NAD + idon-L  (cytosol)

632. ijo1366_ECOLI_828_G5SADs
   glu5sa => H2O + H+ + 1pyr5c  (cytosol)

633. ijo1366_ECOLI_973_ALDD3y
   H2O + NADP + Propanal => NADPH + 2 H+ + ppa  (cytosol)

634. ijo1366_ECOLI_561_SHKK
   ATP + skm => ADP + H+ + skm5p  (cytosol)

635. ijo1366_ECOLI_863_NTP3
   H2O + GTP => Phosphate + gdp + H+  (cytosol)

636. ECOLI_193_HACD4i
   NAD + 3hdcoa => NADH + H+ + 3odcoa  (cytosol)

637. ijo1366_ECOLI_1105_UDPGDC
   NAD + udpglcur => NADH + CO2 + UDP-4-keto-pyranose  (cytosol)

638. ijo1366_ECOLI_442_ASPO6
   O2 + L-Aspartate => H2O2 + H+ + iasp  (cytosol)

639. ijo1366_ECOLI_262_PRASCS
   ATP + L-Aspartate + 5aizc => ADP + Phosphate + H+ + 25aics  (cytosol)

640. ijo1366_R00274
   H2O2 + 2 GSH => 2 H2O + gthox  (cytosol)

641. ijo1366_ECOLI_263_AIRC3
   5aizc <=> 5-phosphoribosyl-5-carboxyaminoimidazole  (cytosol)

642. ijo1366_ECOLI_967_NADDP
   H2O + NAD => AMP + 2 H+ + Nicotinamide ribonucleotide  (cytosol)

643. ijo1366_ECOLI_520_NMNAT
   ATP + H+ + Nicotinamide ribonucleotide => NAD + PPi  (cytosol)

644. ijo1366_ECOLI_794_GUI2
   galur <=> tagur  (cytosol)

645. Ap4A synthetase
   2 ATP + H+ => PPi + AppppA  (cytosol)

646. ijo1366_ECOLI_1111_MTRPOX
   H2O + O2 + Nmtrp => H2O2 + Formaldehyde + L-Tryptophan  (cytosol)

647. ijo1366_ECOLI_444_ASAD
   NADP + Phosphate + aspsa <=> NADPH + H+ + 4-Phospho-L-aspartate  (cytosol)

648. ijo1366_ECOLI_436_ASPK
   ATP + L-Aspartate <=> ADP + 4-Phospho-L-aspartate  (cytosol)

649. rxn03609
   H2O + 2-Oxohex-trans-4-enoate <=> 4-Hydroxy-2-oxohexanoate  (cytosol)

650. ijo1366_ECOLI_694_DHORTS
   H2O + dhor-S <=> H+ + cbasp  (cytosol)

651. rxn11556
   NADPH + O2 + H+ + Cholesterol <=> H2O + NADP + Cholesterol-5alpha,6alpha-epoxide  (cytosol)

652. ijo1366_ECOLI_990_PAPA180
   H2O + 1,2-dioctadecanoyl-sn-glycerol 3-phosphate => 1,2-Diacyl-sn-glycerol (dioctadecanoyl, n-C18:0) + Phosphate  (cytosol)

653. ijo1366_ECOLI_974_SSALy
   H2O + NADP + 4-Oxobutanoate => NADPH + Succinate + 2 H+  (cytosol)

654. ijo1366_ECOLI_1048_UPP3S
   Hydroxymethylbilane => H2O + UroporphyrinogenIII  (cytosol)

655. ijo1366_ECOLI_39_UPPDC1
   4 H+ + UroporphyrinogenIII => 4 CO2 + cpppg3  (cytosol)

656. ijo1366_ECOLI_635_CPPPGO
   O2 + 2 H+ + cpppg3 => 2 H2O + 2 CO2 + pppg9  (cytosol)

657. ijo1366_ECOLI_2_PPPGO
   1.5 O2 + pppg9 => 3 H2O + ppp9  (cytosol)

658. Cobinamide adenyltransferase
   ATP + H+ + cbi <=> Triphosphate + adocbi  (cytosol)

659. ijo1366_ECOLI_194_ECOAH4
   3hdcoa <=> H2O + (2E)-Decenoyl-CoA  (cytosol)

660. ijo1366_ECOLI_669_ACOAD4f
   FAD + Decanoyl-CoA <=> fadh2 + (2E)-Decenoyl-CoA  (cytosol)

661. ijo1366_ECOLI_391_ALLTAMH
   2 H2O + 2 H+ + alltt => CO2 + urdglyc + 2 NH3  (cytosol)

662. ijo1366_R05645
   s7p => gmhep7p  (cytosol)

663. ijo1366_ECOLI_724_DXPRIi
   NADPH + H+ + dxyl5p => NADP + 2me4p  (cytosol)

664. L-serine:NAD+ oxidoreductase (deaminating)
   H2O + NAD + L-Serine <=> NADH + NH3 + H+ + hpyr  (cytosol)

665. ijo1366_ECOLI_876_HPYRRy
   NADPH + H+ + hpyr => NADP + glyc-R  (cytosol)

666. ijo1366_ECOLI_1053_HPYRI
   hpyr <=> 2h3oppan  (cytosol)

667. Ring 1,2-phenylacetyl-CoA epoxidase (NADPH)
   NADPH + O2 + H+ + phaccoa => H2O + NADP + Ring 1,2-epoxyphenylacetyl-CoA  (cytosol)

668. ijo1366_ECOLI_944_NTD11
   H2O + imp => Phosphate + ins  (cytosol)

669. Aerobactin reductase
   rbflvrd + 2 Aerobactin => 2 Fe2+ + 2 H+ + Riboflavin + 2 Aerobactin minus Fe3  (cytosol)

670. L-phenylalanine,NADPH:oxygen oxidoreductase (N-hydroxylating,decarboxylating)
   2 NADPH + 2 O2 + L-Phenylalanine + 2 H+ => 3 H2O + 2 NADP + CO2 + (Z)-Phenylacetaldehyde oxime  (cytosol)

671. ijo1366_ECOLI_961_GALS3
   H2O + melib => D-Glucose + gal  (cytosol)

672. Phosphofructokinase (s7p)
   ATP + s7p => ADP + H+ + s17bp  (cytosol)

673. ijo1366_ECOLI_474_DPCOAK
   ATP + dpcoa => ADP + CoA + H+  (cytosol)

674. ijo1366_ECOLI_681_FACOAE120
   H2O + ddcacoa => CoA + H+ + ddca  (cytosol)

675. ijo1366_ECOLI_351_GLCS1
   ADPglucose => ADP + H+ + glycogen  (cytosol)

676. ijo1366_ECOLI_862_GTPCI
   H2O + GTP => for + H+ + ahdt  (cytosol)

677. ijo1366_ECOLI_361_DNTPPA
   H2O + ahdt => PPi + H+ + dhpmp  (cytosol)

678. ijo1366_ECOLI_697_DNMPPA
   H2O + dhpmp => Phosphate + dhnpt  (cytosol)

679. ATP diphosphohydrolase
   2 H2O + ATP <=> 2 Phosphate + AMP  (cytosol)

680. ijo1366_ECOLI_586_FDMO4
   O2 + Butanesulfonate + Reduced FMN => H2O + fmn + H+ + Sulfite + btal  (cytosol)

681. ijo1366_ECOLI_41_SULRi
   3 NADPH + 5 H+ + Sulfite => 3 H2O + 3 NADP + H2S  (cytosol)

682. rxn00625
   S + Sulfite <=> H+ + tsul  (cytosol)

683. ijo1366_ECOLI_579_ALDD4
   H2O + NAD + btal => NADH + 2 H+ + but  (cytosol)

684. ijo1366_ECOLI_917_EAR180y
   NADPH + H+ + Trans-octadec-2-enoyl-[acyl-carrier protein] => NADP + Octadecanoyl-ACP (n-C18:0ACP)  (cytosol)

685. ECOLI_1046_HDCOAI
   Hexadecenoyl-CoA (n-C16:1CoA) => hdcoa  (cytosol)

686. ijo1366_ECOLI_88_LPLIPAL2E141
   2-Acyl-sn-glycero-3-phosphoethanolamine (n-C14:1) + H2O => H+ + g3pe + Tetradecenoate (n-C14:1)  (cytosol)

687. ijo1366_ECOLI_179_IPPMIa
   3c2hmp <=> H2O + 2ippm  (cytosol)

688. ijo1366_ECOLI_541_NADK
   ATP + NAD => NADP + ADP + H+  (cytosol)

689. ECOLI_12_ARBTNR1
   fadh2 + 2 arbtn => FAD + 2 Fe2+ + 2 H+ + 2 Aerobactin minus Fe3  (cytosol)

690. ijo1366_ECOLI_208_ECOAH3
   3hocoa <=> H2O + oc2coa  (cytosol)

691. ijo1366_ECOLI_740_ACOAD3f
   FAD + occoa <=> fadh2 + oc2coa  (cytosol)

692. ijo1366_ECOLI_1076_MALDDH
   NAD + mal-D => NADH + CO2 + Pyruvate  (cytosol)

693. ijo1366_ECOLI_576_BETALDHy
   H2O + NADP + betald => NADPH + 2 H+ + glyb  (cytosol)

694. Cinchonidinone:NADPH oxidoreductase
   NADPH + H+ + Cinchonidinone <=> NADP + Cinchonidine  (cytosol)

695. Cinchoninone:NADPH oxidoreductase (epimerizing)
   NADPH + H+ + Cinchoninone <=> NADP + Cinchonidine  (cytosol)

696. ijo1366_R07770
   ATP + lipoate => PPi + lipoamp  (cytosol)

697. ECOLI_195_HACD5i
   NAD + 3hddcoa => NADH + H+ + 3oddcoa  (cytosol)

698. ECOLI_705_DKMPPD
   H2O + O2 + 2,3-diketo-5-methylthio-1-phosphopentane => 2kmb + Phosphate + for + 2 H+  (cytosol)

699. ijo1366_ECOLI_422_AB6PGH
   H2O + arbt6p => D-glucose-6-phosphate + Quinol  (cytosol)

700. indole-3-acetaldehyde-oxime,NADPH:oxidoreductase
   NADPH + O2 + H+ + 3-Indoleacetaldoxime <=> H2O + NADP + IAOx N-oxide  (cytosol)

701. ijo1366_ECOLI_494_NDPK1
   ATP + gdp <=> ADP + GTP  (cytosol)

702. 4,4-dimethyl-5a-cholest-7-en-3b-ol,hydrogen-donor:oxygen
   NADPH + O2 + H+ + 4,4-Dimethyl-5alpha-cholest-7-en-3beta-ol <=> H2O + NADP + 4beta-Hydroxymethyl-4alpha-methyl-5alpha-cholest-7-en-3beta-ol  (cytosol)

703. 4,4-dimethyl-5a-cholest-7-en-3b-ol,hydrogen-donor:oxygen
   NADH + O2 + H+ + 4beta-Hydroxymethyl-4alpha-methyl-5alpha-cholest-7-en-3beta-ol <=> 2 H2O + NAD + 3beta-Hydroxy-4beta-methyl-5alpha-cholest-7-ene-4alpha-carbaldehyde  (cytosol)

704. 3beta-hydroxy-4beta-methyl-5alpha-cholest-7-ene-4alpha-
   NADH + O2 + H+ + 3beta-Hydroxy-4beta-methyl-5alpha-cholest-7-ene-4alpha-carbaldehyde <=> H2O + NAD + 3beta-Hydroxy-4beta-methyl-5alpha-cholest-7-ene-4alpha-carboxylate  (cytosol)

705. 3beta-hydroxy-4beta-methyl-5alpha-cholest-7-ene-4alpha-
   NAD + 3beta-Hydroxy-4beta-methyl-5alpha-cholest-7-ene-4alpha-carboxylate <=> NADH + CO2 + H+ + 4alpha-Methyl-5alpha-cholest-7-en-3-one  (cytosol)

706. 4,4-dimethyl-5a-cholest-7-en-3b-ol,hydrogen-donor:oxygen
   NADPH + O2 + H+ + 3beta-Hydroxy-4beta-methyl-5alpha-cholest-7-ene-4alpha-carbaldehyde <=> H2O + NADP + 3beta-Hydroxy-4beta-methyl-5alpha-cholest-7-ene-4alpha-carboxylate  (cytosol)

707. ijo1366_ECOLI_448_ADNCYC
   ATP => PPi + camp  (cytosol)

708. ijo1366_ECOLI_612_CDAPPA140
   H2O + CDP-1,2-ditetradecanoylglycerol => CMP + 2 H+ + 1,2-ditetradecanoyl-sn-glycerol 3-phosphate  (cytosol)

709. rxn01952
   Phosphate + acmana <=> H2O + acmanap  (cytosol)

710. ijo1366_ECOLI_357_ADPRDP
   H2O + adprib => AMP + 2 H+ + ribose-5-phosphate  (cytosol)

711. ijo1366_ECOLI_979_SARCOX
   H2O + O2 + sarcs => H2O2 + Glycine + Formaldehyde  (cytosol)

712. ijo1366_ECOLI_134_2DGULRx
   2-Dehydro-L-gulonate + NADH + H+ => NAD + idon-L  (cytosol)

713. (S)-3-(Imidazol-5-yl)lactate:NADP+ oxidoreductase
   NADP + (S)-3-(Imidazol-5-yl)lactate <=> NADPH + H+ + Imidazole pyruvate  (cytosol)

714. ijo1366_ECOLI_269_GLCRAL
   5dh4dglc => Pyruvate + 2h3oppan  (cytosol)

715. ijo1366_ECOLI_406_AGM3PA
   H2O + N-Acetyl-D-glucosamine(anhydrous)N-Acetylmuramyl-tripeptide => L-alanine-D-glutamate-meso-2,6-diaminoheptanedioate + N-Acetyl-D-glucosamine(anhydrous)N-Acetylmuramic acid  (cytosol)

716. ijo1366_ECOLI_176_LPLIPAL2A141
   2-tetradec-7-enoyl-sn-glycerol 3-phosphate + H2O => 2 H+ + Glycerol-3-phosphate + Tetradecenoate (n-C14:1)  (cytosol)

717. CoA:NAD+ oxidoreductase
   NAD + 2 CoA <=> NADH + H+ + CoA-disulfide  (cytosol)

718. 2,3 dioxo-L-gulonate reductase
   NADH + H+ + 23doguln => NAD + 3dhguln  (cytosol)

719. ijo1366_ECOLI_437_ASPCT
   L-Aspartate + cbp => Phosphate + H+ + cbasp  (cytosol)

720. ijo1366_ECOLI_409_AGM4PA
   H2O + N-Acetyl-D-glucosamine(anhydrous)N-Acetylmuramyl-tetrapeptide => L-alanine-D-glutamate-meso-2,6-diaminoheptanedioate-D-alanine + N-Acetyl-D-glucosamine(anhydrous)N-Acetylmuramic acid  (cytosol)

721. ijo1366_ECOLI_544_PPKr
   ATP + Phosphate <=> ADP + PPi  (cytosol)

722. ijo1366_ECOLI_85_LPLIPAL2E140
   2-Acyl-sn-glycero-3-phosphoethanolamine (n-C14:0) + H2O => H+ + g3pe + ttdca  (cytosol)

723. ijo1366_ECOLI_70_KARA1
   NADP + 23dhmb <=> NADPH + H+ + alac-S  (cytosol)

724. ijo1366_ECOLI_25_FEENTERR3
   rbflvrd + 2 feenter => 2 Fe2+ + 2 H+ + Riboflavin + 2 Enterochelin  (cytosol)

725. Mannose-1-phosphate guanylyltransferase (GDP)
   gdp + H+ + man1p => Phosphate + GDP-mannose  (cytosol)

726. ijo1366_ECOLI_661_DADA
   H2O + H+ + dad-2 => NH3 + Deoxyinosine  (cytosol)

727. ijo1366_ECOLI_1016_SDPDS
   H2O + sl26da => Succinate + 26dap-LL  (cytosol)

728. ijo1366_ECOLI_78_DAPE
   26dap-LL <=> 26dap-M  (cytosol)

729. ijo1366_ECOLI_80_DAPDC
   H+ + 26dap-M => CO2 + L-Lysine  (cytosol)

730. ijo1366_ECOLI_570_NDPK2
   ATP + udp <=> ADP + UTP  (cytosol)

731. dTDP-D-galactose:NADP+ 6-oxidoreductase
   H2O + 2 NADP + dTDP-galactose <=> 2 NADPH + 2 H+ + dTDP-D-galacturonate  (cytosol)

732. rxn12188
   H2O + D-fructose-1-phosphate <=> Phosphate + fru  (cytosol)

733. ijo1366_ECOLI_359_AGMT
   H2O + agm => urea + Putrescine  (cytosol)

734. ijo1366_ECOLI_398_SPMS
   Putrescine + ametam => H+ + 5mta + Spermidine  (cytosol)

735. ijo1366_ECOLI_959_MN6PP
   H2O + man6p => Phosphate + man  (cytosol)

736. ijo1366_ECOLI_861_GTPHs
   H2O + GTP + H+ => xtp + NH3  (cytosol)

737. ijo1366_ECOLI_1039_NTPP11
   H2O + xtp => PPi + H+ + xmp  (cytosol)

738. ijo1366_ECOLI_1005_PPGPPDP
   H2O + ppgpp => PPi + gdp  (cytosol)

739. ijo1366_ECOLI_265_APRAUR
   NADPH + H+ + 5apru => NADP + 5aprbu  (cytosol)

740. ijo1366_ECOLI_264_PMDPHT
   H2O + 5aprbu => Phosphate + 4r5au  (cytosol)

741. ijo1366_ECOLI_993_BPNT
   H2O + Adenosine 3-5-bisphosphate => Phosphate + AMP  (cytosol)

742. Uracil-5-carboxylate carboxy-lyase
   Uracil 5-carboxylate => CO2 + ura  (cytosol)

743. ECOLI_746_FE3HOXR1
   fadh2 + 2 fe3hox => FAD + 2 Fe2+ + 2 H+ + 2 fe3hox-un  (cytosol)

744. ijo1366_ECOLI_389_ALLPI
   all6p <=> Allulose 6-phosphate  (cytosol)

745. ijo1366_ECOLI_919_TRDR
   NADPH + H+ + trdox => NADP + trdrd  (cytosol)

746. ijo1366_ECOLI_1155_RNDR4
   udp + trdrd => H2O + trdox + dudp  (cytosol)